Pathway: Fatty acid metabolism - Gasterosteus aculeatus (three-spined stickleback) (part 1 of 2)
KEGG pathway gat01212
Organism: Gasterosteus aculeatus (three-spined stickleback) (Eukaryotes > Animals > Fishes > other Teleostei)
Genes are placed on KEGG's reference pathway by orthology. The organism may not use every step.
Class: Pathway map

Fatty acid biosynthesis, elongation (module M00083, complete in this genome):
Step 1: Acetyl-[acyl-carrier protein] + Malonyl-[acyl-carrier protein] => Acetoacetyl-[acp]. Acetyl-[acyl-carrier protein] + Malonyl-[acyl-carrier protein] <=> Acetoacetyl-[acp] + CO2 + Acyl-carrier protein (R04355, EC 2.3.1.179, 2.3.1.85). Catalysed by fatty acid synthase, animal type: fasn (120819753); 3-oxoacyl-[acyl-carrier-protein] synthase II: oxsm (120826049).
Step 2: Acetoacetyl-[acp] => (3R)-3-Hydroxybutanoyl-[acyl-carrier protein]. (3R)-3-Hydroxybutanoyl-[acyl-carrier protein] + NADP+ <=> Acetoacetyl-[acp] + NADPH + H+ (R04533, EC 2.3.1.85, 1.1.1.-). Catalysed by fatty acid synthase, animal type: fasn; carbonyl reductase 4 / 3-oxoacyl-[acyl-carrier protein] reductase beta subunit: cbr4 (120823875).
Step 3: (3R)-3-Hydroxybutanoyl-[acyl-carrier protein] => But-2-enoyl-[acyl-carrier protein]. (3R)-3-Hydroxybutanoyl-[acyl-carrier protein] <=> But-2-enoyl-[acyl-carrier protein] + H2O (R04428, EC 2.3.1.85, 4.2.1.-). Catalysed by fatty acid synthase, animal type: fasn; 3-hydroxyacyl-thioester dehydratase, animal type: 120835651.
Step 4: But-2-enoyl-[acyl-carrier protein] => Butyryl-[acp]. Butyryl-[acp] + NADP+ <=> But-2-enoyl-[acyl-carrier protein] + NADPH + H+ (R04430, EC 2.3.1.85, 1.3.1.-). Catalysed by fatty acid synthase, animal type: fasn; mitochondrial enoyl-[acyl-carrier protein] reductase / trans-2-enoyl-CoA reductase: mecr (120810148).
Step 5: Butyryl-[acp] + Malonyl-[acyl-carrier protein] => 3-Oxohexanoyl-[acp]. Butyryl-[acp] + Malonyl-[acyl-carrier protein] <=> 3-Oxohexanoyl-[acp] + CO2 + Acyl-carrier protein (R04952, EC 2.3.1.179, 2.3.1.85). Catalysed by fatty acid synthase, animal type: fasn; 3-oxoacyl-[acyl-carrier-protein] synthase II: oxsm.
Step 6: 3-Oxohexanoyl-[acp] => (3R)-3-Hydroxyhexanoyl-[acyl-carrier protein]. (3R)-3-Hydroxyhexanoyl-[acyl-carrier protein] + NADP+ <=> 3-Oxohexanoyl-[acp] + NADPH + H+ (R04953, EC 2.3.1.85, 1.1.1.-). Catalysed by fatty acid synthase, animal type: fasn; carbonyl reductase 4 / 3-oxoacyl-[acyl-carrier protein] reductase beta subunit: cbr4.
Step 7: (3R)-3-Hydroxyhexanoyl-[acyl-carrier protein] => trans-Hex-2-enoyl-[acp]. (3R)-3-Hydroxyhexanoyl-[acyl-carrier protein] <=> trans-Hex-2-enoyl-[acp] + H2O (R04954, EC 2.3.1.85, 4.2.1.-). Catalysed by fatty acid synthase, animal type: fasn; 3-hydroxyacyl-thioester dehydratase, animal type: 120835651.
Step 8: trans-Hex-2-enoyl-[acp] => Hexanoyl-[acp]. Hexanoyl-[acp] + NADP+ <=> trans-Hex-2-enoyl-[acp] + NADPH + H+ (R04956, EC 2.3.1.85, 1.3.1.-). Catalysed by fatty acid synthase, animal type: fasn; mitochondrial enoyl-[acyl-carrier protein] reductase / trans-2-enoyl-CoA reductase: mecr.
Step 9: Hexanoyl-[acp] + Malonyl-[acyl-carrier protein] => 3-Oxooctanoyl-[acp]. Hexanoyl-[acp] + Malonyl-[acyl-carrier protein] <=> 3-Oxooctanoyl-[acp] + CO2 + Acyl-carrier protein (R04957, EC 2.3.1.179, 2.3.1.85). Catalysed by fatty acid synthase, animal type: fasn; 3-oxoacyl-[acyl-carrier-protein] synthase II: oxsm.
Step 10: 3-Oxooctanoyl-[acp] => (3R)-3-Hydroxyoctanoyl-[acyl-carrier protein]. (3R)-3-Hydroxyoctanoyl-[acyl-carrier protein] + NADP+ <=> 3-Oxooctanoyl-[acp] + NADPH + H+ (R04536, EC 2.3.1.85, 1.1.1.-). Catalysed by fatty acid synthase, animal type: fasn; carbonyl reductase 4 / 3-oxoacyl-[acyl-carrier protein] reductase beta subunit: cbr4.
Step 11: (3R)-3-Hydroxyoctanoyl-[acyl-carrier protein] => trans-Oct-2-enoyl-[acp]. (3R)-3-Hydroxyoctanoyl-[acyl-carrier protein] <=> trans-Oct-2-enoyl-[acp] + H2O (R04537, EC 2.3.1.85, 4.2.1.-). Catalysed by fatty acid synthase, animal type: fasn; 3-hydroxyacyl-thioester dehydratase, animal type: 120835651.
Step 12: trans-Oct-2-enoyl-[acp] => Octanoyl-[acp]. Octanoyl-[acp] + NADP+ <=> trans-Oct-2-enoyl-[acp] + NADPH + H+ (R04959, EC 2.3.1.85, 1.3.1.-). Catalysed by fatty acid synthase, animal type: fasn; mitochondrial enoyl-[acyl-carrier protein] reductase / trans-2-enoyl-CoA reductase: mecr.
Step 13: Octanoyl-[acp] + Malonyl-[acyl-carrier protein] => 3-Oxodecanoyl-[acp]. Octanoyl-[acp] + Malonyl-[acyl-carrier protein] <=> 3-Oxodecanoyl-[acp] + CO2 + Acyl-carrier protein (R04960, EC 2.3.1.179, 2.3.1.85). Catalysed by fatty acid synthase, animal type: fasn; 3-oxoacyl-[acyl-carrier-protein] synthase II: oxsm.
Step 14: 3-Oxodecanoyl-[acp] => (3R)-3-Hydroxydecanoyl-[acyl-carrier protein]. (3R)-3-Hydroxydecanoyl-[acyl-carrier protein] + NADP+ <=> 3-Oxodecanoyl-[acp] + NADPH (R04534, EC 2.3.1.85, 1.1.1.-). Catalysed by fatty acid synthase, animal type: fasn; carbonyl reductase 4 / 3-oxoacyl-[acyl-carrier protein] reductase beta subunit: cbr4.
Step 15: (3R)-3-Hydroxydecanoyl-[acyl-carrier protein] => trans-Dec-2-enoyl-[acp]. (3R)-3-Hydroxydecanoyl-[acyl-carrier protein] <=> trans-Dec-2-enoyl-[acp] + H2O (R04535, EC 2.3.1.85, 4.2.1.-). Catalysed by fatty acid synthase, animal type: fasn; 3-hydroxyacyl-thioester dehydratase, animal type: 120835651.
Step 16: trans-Dec-2-enoyl-[acp] => Decanoyl-[acp]. Decanoyl-[acp] + NADP+ <=> trans-Dec-2-enoyl-[acp] + NADPH + H+ (R04962, EC 2.3.1.85, 1.3.1.-). Catalysed by fatty acid synthase, animal type: fasn; mitochondrial enoyl-[acyl-carrier protein] reductase / trans-2-enoyl-CoA reductase: mecr.
Step 17: Decanoyl-[acp] + Malonyl-[acyl-carrier protein] => 3-Oxododecanoyl-[acp]. Decanoyl-[acp] + Malonyl-[acyl-carrier protein] <=> 3-Oxododecanoyl-[acp] + CO2 + Acyl-carrier protein (R04963, EC 2.3.1.179, 2.3.1.85). Catalysed by fatty acid synthase, animal type: fasn; 3-oxoacyl-[acyl-carrier-protein] synthase II: oxsm.
Step 18: 3-Oxododecanoyl-[acp] => (3R)-3-Hydroxydodecanoyl-[acyl-carrier protein]. (3R)-3-Hydroxydodecanoyl-[acyl-carrier protein] + NADP+ <=> 3-Oxododecanoyl-[acp] + NADPH + H+ (R04964, EC 2.3.1.85, 1.1.1.-). Catalysed by fatty acid synthase, animal type: fasn; carbonyl reductase 4 / 3-oxoacyl-[acyl-carrier protein] reductase beta subunit: cbr4.
Step 19: (3R)-3-Hydroxydodecanoyl-[acyl-carrier protein] => trans-Dodec-2-enoyl-[acp]. (3R)-3-Hydroxydodecanoyl-[acyl-carrier protein] <=> trans-Dodec-2-enoyl-[acp] + H2O (R04965, EC 2.3.1.85, 4.2.1.-). Catalysed by fatty acid synthase, animal type: fasn; 3-hydroxyacyl-thioester dehydratase, animal type: 120835651.
Step 20: trans-Dodec-2-enoyl-[acp] => Dodecanoyl-[acyl-carrier protein]. Dodecanoyl-[acyl-carrier protein] + NADP+ <=> trans-Dodec-2-enoyl-[acp] + NADPH + H+ (R04725, EC 2.3.1.85, 1.3.1.-). Catalysed by fatty acid synthase, animal type: fasn; mitochondrial enoyl-[acyl-carrier protein] reductase / trans-2-enoyl-CoA reductase: mecr.
Step 21: Dodecanoyl-[acyl-carrier protein] + Malonyl-[acyl-carrier protein] => 3-Oxotetradecanoyl-[acp]. Dodecanoyl-[acyl-carrier protein] + Malonyl-[acyl-carrier protein] <=> 3-Oxotetradecanoyl-[acp] + CO2 + Acyl-carrier protein (R04726, EC 2.3.1.179, 2.3.1.85). Catalysed by fatty acid synthase, animal type: fasn; 3-oxoacyl-[acyl-carrier-protein] synthase II: oxsm.
Step 22: 3-Oxotetradecanoyl-[acp] => (3R)-3-Hydroxytetradecanoyl-[acyl-carrier protein]. (3R)-3-Hydroxytetradecanoyl-[acyl-carrier protein] + NADP+ <=> 3-Oxotetradecanoyl-[acp] + NADPH + H+ (R04566, EC 2.3.1.85, 1.1.1.-). Catalysed by fatty acid synthase, animal type: fasn; carbonyl reductase 4 / 3-oxoacyl-[acyl-carrier protein] reductase beta subunit: cbr4.
Step 23: (3R)-3-Hydroxytetradecanoyl-[acyl-carrier protein] => trans-Tetradec-2-enoyl-[acp]. (3R)-3-Hydroxytetradecanoyl-[acyl-carrier protein] <=> trans-Tetradec-2-enoyl-[acp] + H2O (R04568, EC 2.3.1.85, 4.2.1.-). Catalysed by fatty acid synthase, animal type: fasn; 3-hydroxyacyl-thioester dehydratase, animal type: 120835651.
Step 24: trans-Tetradec-2-enoyl-[acp] => Tetradecanoyl-[acp]. Tetradecanoyl-[acp] + NADP+ <=> trans-Tetradec-2-enoyl-[acp] + NADPH + H+ (R04967, EC 2.3.1.85, 1.3.1.-). Catalysed by fatty acid synthase, animal type: fasn; mitochondrial enoyl-[acyl-carrier protein] reductase / trans-2-enoyl-CoA reductase: mecr.
Step 25: Tetradecanoyl-[acp] + Malonyl-[acyl-carrier protein] => 3-Oxohexadecanoyl-[acp]. Tetradecanoyl-[acp] + Malonyl-[acyl-carrier protein] <=> 3-Oxohexadecanoyl-[acp] + CO2 + Acyl-carrier protein (R04968, EC 2.3.1.179, 2.3.1.85). Catalysed by fatty acid synthase, animal type: fasn; 3-oxoacyl-[acyl-carrier-protein] synthase II: oxsm.
Step 26: 3-Oxohexadecanoyl-[acp] => (3R)-3-Hydroxypalmitoyl-[acyl-carrier protein]. (3R)-3-Hydroxypalmitoyl-[acyl-carrier protein] + NADP+ <=> 3-Oxohexadecanoyl-[acp] + NADPH + H+ (R04543, EC 2.3.1.85, 1.1.1.-). Catalysed by fatty acid synthase, animal type: fasn; carbonyl reductase 4 / 3-oxoacyl-[acyl-carrier protein] reductase beta subunit: cbr4.
Step 27: (3R)-3-Hydroxypalmitoyl-[acyl-carrier protein] => trans-Hexadec-2-enoyl-[acp]. (3R)-3-Hydroxypalmitoyl-[acyl-carrier protein] <=> trans-Hexadec-2-enoyl-[acp] + H2O (R04544, EC 2.3.1.85, 4.2.1.-). Catalysed by fatty acid synthase, animal type: fasn; 3-hydroxyacyl-thioester dehydratase, animal type: 120835651.
Step 28: trans-Hexadec-2-enoyl-[acp] => Hexadecanoyl-[acp]. Hexadecanoyl-[acp] + NADP+ <=> trans-Hexadec-2-enoyl-[acp] + NADPH + H+ (R04970, EC 2.3.1.85, 1.3.1.-). Catalysed by fatty acid synthase, animal type: fasn; mitochondrial enoyl-[acyl-carrier protein] reductase / trans-2-enoyl-CoA reductase: mecr.

beta-Oxidation (module M00087, complete in this genome):
Step 1: Palmitoyl-CoA => trans-Hexadec-2-enoyl-CoA. Palmitoyl-CoA + FAD <=> trans-Hexadec-2-enoyl-CoA + FADH2 (R01279, EC 1.3.3.6, 1.3.8.7, 1.3.8.8, 1.3.8.9). Catalysed by acyl-CoA oxidase: acox3 (120822271), acox1 (120824866); acyl-CoA dehydrogenase: acadm (120816640); long-chain-acyl-CoA dehydrogenase: acadl (120828883); very long chain acyl-CoA dehydrogenase: acadvl (120821571).
Step 2: trans-Hexadec-2-enoyl-CoA <=> (S)-3-Hydroxyhexadecanoyl-CoA. (S)-3-Hydroxyhexadecanoyl-CoA <=> trans-Hexadec-2-enoyl-CoA + H2O (R04738, EC 4.2.1.17). Catalysed by enoyl-CoA hydratase: echs1 (120820264); enoyl-CoA hydratase / 3-hydroxyacyl-CoA dehydrogenase / 3,2-trans-enoyl-CoA isomerase: ehhadh (120833480); enoyl-CoA hydratase / long-chain 3-hydroxyacyl-CoA dehydrogenase: hadhab (120833269).
Step 3: (S)-3-Hydroxyhexadecanoyl-CoA <=> 3-Oxopalmitoyl-CoA. (S)-3-Hydroxyhexadecanoyl-CoA + NAD+ <=> 3-Oxopalmitoyl-CoA + NADH + H+ (R04737, EC 1.1.1.211, 1.1.1.35). Catalysed by 3-hydroxyacyl-CoA dehydrogenase: hadh (120825745); enoyl-CoA hydratase / 3-hydroxyacyl-CoA dehydrogenase / 3,2-trans-enoyl-CoA isomerase: ehhadh; enoyl-CoA hydratase / long-chain 3-hydroxyacyl-CoA dehydrogenase: hadhab.
Step 4: 3-Oxopalmitoyl-CoA <=> Tetradecanoyl-CoA + Acetyl-CoA. Tetradecanoyl-CoA + Acetyl-CoA <=> CoA + 3-Oxopalmitoyl-CoA (R03991, EC 2.3.1.16). Catalysed by acetyl-CoA acyltransferase 2: acaa2 (120831083); acetyl-CoA acyltransferase: hadhb (120807880); acetyl-CoA acyltransferase 1: acaa1 (120825342).
Step 5: Tetradecanoyl-CoA => trans-Tetradec-2-enoyl-CoA. Tetradecanoyl-CoA + FAD <=> trans-Tetradec-2-enoyl-CoA + FADH2 (R03990, EC 1.3.3.6, 1.3.8.7, 1.3.8.8, 1.3.8.9). Catalysed by acyl-CoA oxidase: acox3, acox1; acyl-CoA dehydrogenase: acadm; long-chain-acyl-CoA dehydrogenase: acadl; very long chain acyl-CoA dehydrogenase: acadvl.
Step 6: trans-Tetradec-2-enoyl-CoA <=> (S)-3-Hydroxytetradecanoyl-CoA. (S)-3-Hydroxytetradecanoyl-CoA <=> trans-Tetradec-2-enoyl-CoA + H2O (R04740, EC 4.2.1.17). Catalysed by enoyl-CoA hydratase: echs1; enoyl-CoA hydratase / 3-hydroxyacyl-CoA dehydrogenase / 3,2-trans-enoyl-CoA isomerase: ehhadh; enoyl-CoA hydratase / long-chain 3-hydroxyacyl-CoA dehydrogenase: hadhab.
Step 7: (S)-3-Hydroxytetradecanoyl-CoA <=> 3-Oxotetradecanoyl-CoA. (S)-3-Hydroxytetradecanoyl-CoA + NAD+ <=> 3-Oxotetradecanoyl-CoA + NADH (R04739, EC 1.1.1.211, 1.1.1.35). Catalysed by 3-hydroxyacyl-CoA dehydrogenase: hadh; enoyl-CoA hydratase / 3-hydroxyacyl-CoA dehydrogenase / 3,2-trans-enoyl-CoA isomerase: ehhadh; enoyl-CoA hydratase / long-chain 3-hydroxyacyl-CoA dehydrogenase: hadhab.
Step 8: 3-Oxotetradecanoyl-CoA <=> Lauroyl-CoA + Acetyl-CoA. Lauroyl-CoA + Acetyl-CoA <=> CoA + 3-Oxotetradecanoyl-CoA (R03858, EC 2.3.1.16). Catalysed by acetyl-CoA acyltransferase 2: acaa2; acetyl-CoA acyltransferase: hadhb; acetyl-CoA acyltransferase 1: acaa1.
Step 9: Lauroyl-CoA => 2-trans-Dodecenoyl-CoA. Lauroyl-CoA + FAD <=> 2-trans-Dodecenoyl-CoA + FADH2 (R03857, EC 1.3.3.6, 1.3.8.7, 1.3.8.8). Catalysed by acyl-CoA oxidase: acox3, acox1; acyl-CoA dehydrogenase: acadm; long-chain-acyl-CoA dehydrogenase: acadl.
Step 10: 2-trans-Dodecenoyl-CoA <=> (S)-3-Hydroxydodecanoyl-CoA. (S)-3-Hydroxydodecanoyl-CoA <=> 2-trans-Dodecenoyl-CoA + H2O (R04170, EC 4.2.1.17). Catalysed by enoyl-CoA hydratase: echs1; enoyl-CoA hydratase / 3-hydroxyacyl-CoA dehydrogenase / 3,2-trans-enoyl-CoA isomerase: ehhadh; enoyl-CoA hydratase / long-chain 3-hydroxyacyl-CoA dehydrogenase: hadhab.
Step 11: (S)-3-Hydroxydodecanoyl-CoA <=> 3-Oxododecanoyl-CoA. (S)-3-Hydroxydodecanoyl-CoA + NAD+ <=> 3-Oxododecanoyl-CoA + NADH + H+ (R04741, EC 1.1.1.211, 1.1.1.35). Catalysed by 3-hydroxyacyl-CoA dehydrogenase: hadh; enoyl-CoA hydratase / 3-hydroxyacyl-CoA dehydrogenase / 3,2-trans-enoyl-CoA isomerase: ehhadh; enoyl-CoA hydratase / long-chain 3-hydroxyacyl-CoA dehydrogenase: hadhab.
Step 12: 3-Oxododecanoyl-CoA <=> Decanoyl-CoA + Acetyl-CoA. Decanoyl-CoA + Acetyl-CoA <=> CoA + 3-Oxododecanoyl-CoA (R04742, EC 2.3.1.16). Catalysed by acetyl-CoA acyltransferase 2: acaa2; acetyl-CoA acyltransferase: hadhb; acetyl-CoA acyltransferase 1: acaa1.
Step 13: Decanoyl-CoA => trans-Dec-2-enoyl-CoA. Decanoyl-CoA + FAD <=> trans-Dec-2-enoyl-CoA + FADH2 (R04754, EC 1.3.3.6, 1.3.8.7, 1.3.8.8). Catalysed by acyl-CoA oxidase: acox3, acox1; acyl-CoA dehydrogenase: acadm; long-chain-acyl-CoA dehydrogenase: acadl.
Step 14: trans-Dec-2-enoyl-CoA <=> (S)-Hydroxydecanoyl-CoA. (S)-Hydroxydecanoyl-CoA <=> trans-Dec-2-enoyl-CoA + H2O (R04744, EC 4.2.1.17). Catalysed by enoyl-CoA hydratase: echs1; enoyl-CoA hydratase / 3-hydroxyacyl-CoA dehydrogenase / 3,2-trans-enoyl-CoA isomerase: ehhadh; enoyl-CoA hydratase / long-chain 3-hydroxyacyl-CoA dehydrogenase: hadhab.
Step 15: (S)-Hydroxydecanoyl-CoA <=> 3-Oxodecanoyl-CoA. (S)-Hydroxydecanoyl-CoA + NAD+ <=> 3-Oxodecanoyl-CoA + NADH + H+ (R04743, EC 1.1.1.211, 1.1.1.35). Catalysed by 3-hydroxyacyl-CoA dehydrogenase: hadh; enoyl-CoA hydratase / 3-hydroxyacyl-CoA dehydrogenase / 3,2-trans-enoyl-CoA isomerase: ehhadh; enoyl-CoA hydratase / long-chain 3-hydroxyacyl-CoA dehydrogenase: hadhab.
Step 16: 3-Oxodecanoyl-CoA <=> Octanoyl-CoA + Acetyl-CoA. Octanoyl-CoA + Acetyl-CoA <=> CoA + 3-Oxodecanoyl-CoA (R03778, EC 2.3.1.16). Catalysed by acetyl-CoA acyltransferase 2: acaa2; acetyl-CoA acyltransferase: hadhb; acetyl-CoA acyltransferase 1: acaa1.
Step 17: Octanoyl-CoA => trans-Oct-2-enoyl-CoA. Octanoyl-CoA + FAD <=> trans-Oct-2-enoyl-CoA + FADH2 (R03777, EC 1.3.3.6, 1.3.8.7, 1.3.8.8). Catalysed by acyl-CoA oxidase: acox3, acox1; acyl-CoA dehydrogenase: acadm; long-chain-acyl-CoA dehydrogenase: acadl.
Step 18: trans-Oct-2-enoyl-CoA <=> (S)-3-Hydroxyoctanoyl-CoA. (S)-3-Hydroxyoctanoyl-CoA <=> trans-Oct-2-enoyl-CoA + H2O (R04746, EC 4.2.1.17). Catalysed by enoyl-CoA hydratase: echs1; enoyl-CoA hydratase / 3-hydroxyacyl-CoA dehydrogenase / 3,2-trans-enoyl-CoA isomerase: ehhadh; enoyl-CoA hydratase / long-chain 3-hydroxyacyl-CoA dehydrogenase: hadhab.
Step 19: (S)-3-Hydroxyoctanoyl-CoA <=> 3-Oxooctanoyl-CoA. (S)-3-Hydroxyoctanoyl-CoA + NAD+ <=> 3-Oxooctanoyl-CoA + NADH + H+ (R04745, EC 1.1.1.211, 1.1.1.35). Catalysed by 3-hydroxyacyl-CoA dehydrogenase: hadh; enoyl-CoA hydratase / 3-hydroxyacyl-CoA dehydrogenase / 3,2-trans-enoyl-CoA isomerase: ehhadh; enoyl-CoA hydratase / long-chain 3-hydroxyacyl-CoA dehydrogenase: hadhab.
Step 20: 3-Oxooctanoyl-CoA <=> Hexanoyl-CoA + Acetyl-CoA. Hexanoyl-CoA + Acetyl-CoA <=> CoA + 3-Oxooctanoyl-CoA (R04747, EC 2.3.1.16). Catalysed by acetyl-CoA acyltransferase 2: acaa2; acetyl-CoA acyltransferase: hadhb; acetyl-CoA acyltransferase 1: acaa1.
Step 21: Hexanoyl-CoA => trans-Hex-2-enoyl-CoA. Hexanoyl-CoA + FAD <=> trans-Hex-2-enoyl-CoA + FADH2 (R04751, EC 1.3.3.6, 1.3.8.5, 1.3.8.7, 1.3.8.8). Catalysed by acyl-CoA oxidase: acox3, acox1; acyl-CoA dehydrogenase: acadm; long-chain-acyl-CoA dehydrogenase: acadl; short-chain 2-methylacyl-CoA dehydrogenase: acadsb (120819195).
Step 22: trans-Hex-2-enoyl-CoA <=> (S)-Hydroxyhexanoyl-CoA. (S)-Hydroxyhexanoyl-CoA <=> trans-Hex-2-enoyl-CoA + H2O (R04749, EC 4.2.1.17). Catalysed by enoyl-CoA hydratase: echs1; enoyl-CoA hydratase / 3-hydroxyacyl-CoA dehydrogenase / 3,2-trans-enoyl-CoA isomerase: ehhadh; enoyl-CoA hydratase / long-chain 3-hydroxyacyl-CoA dehydrogenase: hadhab.
Step 23: (S)-Hydroxyhexanoyl-CoA <=> 3-Oxohexanoyl-CoA. (S)-Hydroxyhexanoyl-CoA + NAD+ <=> 3-Oxohexanoyl-CoA + NADH + H+ (R04748, EC 1.1.1.211, 1.1.1.35). Catalysed by 3-hydroxyacyl-CoA dehydrogenase: hadh; enoyl-CoA hydratase / 3-hydroxyacyl-CoA dehydrogenase / 3,2-trans-enoyl-CoA isomerase: ehhadh; enoyl-CoA hydratase / long-chain 3-hydroxyacyl-CoA dehydrogenase: hadhab.
